Cardiolipin Biosynthesis CL(a-13:0/14:0/i-15:0/a-17:0) (SMP0675507)

Organism: Rattus norvegicus
Category: Metabolite Pathway / Metabolic
Propagated by homology from SMP0230780

Description:
Cardiolipin (CL) is an important component of the inner mitochondrial membrane where it constitutes about 20% of the total lipid composition. It is essential for the optimal function of numerous enzymes that are involved in mitochondrial energy metabolism (Wikipedia). Cardiolipin biosynthesis occurs mainly in the mitochondria, but there also exists an alternative synthesis route for CDP-diacylglycerol that takes place in the endoplasmic reticulum. This second route may supplement this pathway. All membrane-localized enzymes are coloured dark green in the image. First, dihydroxyacetone phosphate (or glycerone phosphate) from glycolysis is used by the cytosolic enzyme glycerol-3-phosphate dehydrogenase [NAD(+)] to synthesize sn-glycerol 3-phosphate. Second, the mitochondrial outer membrane enzyme glycerol-3-phosphate acyltransferase esterifies an acyl-group to the sn-1 position of sn-glycerol 3-phosphate to form 1-acyl-sn-glycerol 3-phosphate (lysophosphatidic acid or LPA). Third, the enzyme 1-acyl-sn-glycerol-3-phosphate acyltransferase converts LPA into phosphatidic acid (PA or 1,2-diacyl-sn-glycerol 3-phosphate) by esterifying an acyl-group to the sn-2 position of the glycerol backbone. PA is then transferred to the inner mitochondrial membrane to continue cardiolipin synthesis. Fourth, magnesium-dependent phosphatidate cytidylyltransferase catalyzes the conversion of PA into CDP-diacylglycerol. Fifth, CDP-diacylglycerol--glycerol-3-phosphate 3-phosphatidyltransferase synthesizes phosphatidylglycerophosphate (PGP). Sixth, phosphatidylglycerophosphatase and protein-tyrosine phosphatase dephosphorylates PGP to form phosphatidylglycerol (PG). Last, cardiolipin synthase catalyzes the synthesis of cardiolipin by transferring a phosphatidyl group from a second CDP-diacylglycerol to PG. It requires a divalent metal cation cofactor.

References:
PMID 15057822, PMID 22673903, PMID 15489334, PMID 15632090